UDP-N-acetylmuramoyl-pentapeptide biosynthesis II (lysine-containing) in an organism or community that the file does not name
Subsystem of Rectum.out.p_ctg.gfa.seq.fa.len.linear.fa.bin.1402 (ParkinsonLab/ChickenGIT_modeling), a genome-scale metabolic model of an organism or community that the file does not name. It holds 7 reactions and 8 genes.

1. Phosphoenolpyruvate:UDP-N-acetyl-D-glucosamine 1-carboxyvinyl-transferase, EC 2.5.1.7
   Phosphoenolpyruvate + UDP-N-acetylglucosamine => Phosphate + UDP-N-acetylglucosamine enolpyruvate  (cytosol)
   Genes: Rectum_out_p_ctg_gfa_seq_fa_len_linear_f_1455663_1454410 or Rectum_out_p_ctg_gfa_seq_fa_len_linear_f_148074_149009

2. D-AlanineD-Alanine ligase (ADP-forming), EC 6.3.2.4
   ATP + 2 D-Alanine => Phosphate + H+ + ADP + Ala-Ala  (cytosol)
   Genes: Rectum_out_p_ctg_gfa_seq_fa_len_linear_f_25871_26746

3. UDP-N-acetylmuramoyl-L-alanyl-D-glutamyl-L-lysine:alanyl-D-alanine ligase (ADP-forming), EC 6.3.2.10
   ATP + Ala-Ala + UDP-N-acetylmuramoyl-L-alanyl-D-glutamyl-L-lysine => Phosphate + H+ + ADP + UDP-N-acetylmuramoyl-L-alanyl-D-glutamyl-L-lysyl-D-alanyl-D-alanine  (cytosol)
   Genes: Rectum_out_p_ctg_gfa_seq_fa_len_linear_f_24099_25337

4. UDP-N-acetylmuramoyl-L-alanyl-D-glutamyl-meso-2,6-diaminoheptanedioate:D-alanyl-D-alanine ligase(ADP-forming), EC 6.3.2.10
   ATP + Ala-Ala + UDP-N-acetylmuramoyl-L-alanyl-D-gamma-glutamyl-meso-2-6-diaminopimelate => Phosphate + H+ + ADP + UDP-N-acetylmuramoyl-L-alanyl-D-glutamyl-6-carboxy-L-lysyl-D-alanyl- D-alanine  (cytosol)
   Genes: Rectum_out_p_ctg_gfa_seq_fa_len_linear_f_24099_25337

5. UDP-N-acetylmuramate:L-alanine ligase (ADP-forming), EC 6.3.2.8
   ATP + L-Alanine + UDP-MurNAc => Phosphate + H+ + ADP + UDP-N-acetylmuramoyl-L-alanine  (cytosol)
   Genes: Rectum_out_p_ctg_gfa_seq_fa_len_linear_f_656349_654997

6. UDP-N-acetylmuramoyl-L-alanine:D-glutamate ligase(ADP-forming), EC 6.3.2.9
   ATP + D-Glutamate + UDP-N-acetylmuramoyl-L-alanine => Phosphate + H+ + ADP + UDP-N-acetylmuramoyl-L-alanyl-D-glutamate  (cytosol)
   Genes: Rectum_out_p_ctg_gfa_seq_fa_len_linear_f_1124709_1123366 or Rectum_out_p_ctg_gfa_seq_fa_len_linear_f_412937_413989

7. UDP-N-acetylmuramoyl-L-alanyl-D-glutamate:L-lysine gamma-ligase (ADP-forming), EC 6.3.2.7
   ATP + UDP-N-acetylmuramoyl-L-alanyl-D-glutamate + L-Lysine => Phosphate + H+ + ADP + UDP-N-acetylmuramoyl-L-alanyl-D-glutamyl-L-lysine  (cytosol)
   Genes: Rectum_out_p_ctg_gfa_seq_fa_len_linear_f_1228488_1227022

Genes: Rectum_out_p_ctg_gfa_seq_fa_len_linear_f_1455663_1454410, Rectum_out_p_ctg_gfa_seq_fa_len_linear_f_148074_149009, Rectum_out_p_ctg_gfa_seq_fa_len_linear_f_25871_26746, Rectum_out_p_ctg_gfa_seq_fa_len_linear_f_1124709_1123366, Rectum_out_p_ctg_gfa_seq_fa_len_linear_f_412937_413989, Rectum_out_p_ctg_gfa_seq_fa_len_linear_f_1228488_1227022, Rectum_out_p_ctg_gfa_seq_fa_len_linear_f_656349_654997, Rectum_out_p_ctg_gfa_seq_fa_len_linear_f_24099_25337